Propanoate metabolism in Haematospirillum jordaniae
Subsystem of 1549855.20 (emmamglass/ProbioticsAndWomensHealth), a genome-scale metabolic model of Haematospirillum jordaniae. It holds 7 reactions and 9 genes.
The model file names no subsystems; reactions are grouped by the subsystem or pathway that their identifiers have in BiGG, VMH, KEGG or MetaCyc, so a group may be only a fragment of its pathway.
Identifiers like hjo:AY555_03580 are KEGG genes, often of other species, which seem to stand in for this genome's matching genes.

reaction | equation | compartment | EC | gene rule | PMID
2-Hydroxybutyrate:NAD+ oxidoreductase | 2-Hydroxybutyrate + NAD ⇌ 2-Oxobutyrate + NADH + H+ | cytosol | 1.1.1.27 | hjo:AY555_03580 | -
2-Oxobutanoate formate lyase | CoA + 2-Oxobutyrate ⇌ Formate + Propionyl-CoA | cytosol | 2.3.1.-, 2.3.1.54 | hjo:AY555_00410 | -
Propanoate:CoA ligase (ADP-forming) | Propionate + ATP + CoA ⇌ ADP + Phosphate + Propionyl-CoA | cytosol | 6.2.1.13 | tag:Tagg_0726 | -
Propionyladenylate:Coa Propionyltransferase | CoA + Propionyladenylate ⇌ AMP + H+ + Propionyl-CoA | cytosol | 6.2.1.1, 6.2.1.17 | rlt:Rleg2_3922 or hjo:AY555_03205 | -
PTAALT-RXN | Phosphate + Propionyl-CoA ⇌ CoA + Propionyl phosphate | cytosol | 2.3.1.-, 2.3.1.222, 2.3.1.8 | hjo:AY555_07190 or hjo:AY555_00395 | -
ATP:propanoate phosphotransferase | Propionate + ATP ⇌ Propionyl phosphate + ADP | cytosol | 2.7.2.1, 2.7.2.15 | nen:NCHU2750_31760 or hjo:AY555_07185 | -
ATP:propanoate adenyltransferase | ATP + Propionate → Propionyladenylate + PPi | cytosol | 6.2.1.1, 6.2.1.17 | rlt:Rleg2_3922 or hjo:AY555_03205 | -